A KEGG organism pathway
Organism: Acetobacter aceti (Prokaryotes > Bacteria > Alphaproteobacteria > Acetobacter) (part 1 of 6)
The steps and any description are KEGG's general ones. This genome's genes are matched to them by orthology.

Reaction sequence 1
1. Acetyl-[acyl-carrier protein] + Malonyl-[acyl-carrier protein] <=> Acetoacetyl-[acp]. Acetyl-[acyl-carrier protein] + Malonyl-[acyl-carrier protein] <=> Acetoacetyl-[acp] + CO2 + Acyl-carrier protein (R04355, EC 2.3.1.179). Catalysed by 3-oxoacyl-[acyl-carrier-protein] synthase II: A0U92_06300.
2. Acetoacetyl-[acp] <=> (3R)-3-Hydroxybutanoyl-[acyl-carrier protein]. (3R)-3-Hydroxybutanoyl-[acyl-carrier protein] + NADP+ <=> Acetoacetyl-[acp] + NADPH + H+ (R04533, EC 1.1.1.100). Catalysed by 3-oxoacyl-[acyl-carrier protein] reductase: A0U92_06290, A0U92_10110, A0U92_11005, A0U92_15805.
3. (3R)-3-Hydroxybutanoyl-[acyl-carrier protein] <=> But-2-enoyl-[acyl-carrier protein]. (3R)-3-Hydroxybutanoyl-[acyl-carrier protein] <=> But-2-enoyl-[acyl-carrier protein] + H2O (R04428, EC 4.2.1.59). Catalysed by 3-hydroxyacyl-[acyl-carrier-protein] dehydratase: A0U92_12155.
4. But-2-enoyl-[acyl-carrier protein] <=> Butyryl-[acp]. Butyryl-[acp] + NAD+ <=> But-2-enoyl-[acyl-carrier protein] + NADH + H+ (R04429, EC 1.3.1.9). Catalysed by enoyl-[acyl-carrier protein] reductase I: A0U92_05480; enoyl-[acyl-carrier protein] reductase II: A0U92_05285. Alternatively: Butyryl-[acp] + NADP+ <=> But-2-enoyl-[acyl-carrier protein] + NADPH + H+ (R04430, EC 1.3.1.10). Catalysed by enoyl-[acyl-carrier protein] reductase I: A0U92_05480.
5. Butyryl-[acp] + Malonyl-[acyl-carrier protein] <=> 3-Oxohexanoyl-[acp]. Butyryl-[acp] + Malonyl-[acyl-carrier protein] <=> 3-Oxohexanoyl-[acp] + CO2 + Acyl-carrier protein (R04952, EC 2.3.1.179). Catalysed by 3-oxoacyl-[acyl-carrier-protein] synthase II: A0U92_06300.
6. 3-Oxohexanoyl-[acp] <=> (3R)-3-Hydroxyhexanoyl-[acyl-carrier protein]. (3R)-3-Hydroxyhexanoyl-[acyl-carrier protein] + NADP+ <=> 3-Oxohexanoyl-[acp] + NADPH + H+ (R04953, EC 1.1.1.100). Catalysed by 3-oxoacyl-[acyl-carrier protein] reductase: A0U92_06290, A0U92_10110, A0U92_11005, A0U92_15805.
7. (3R)-3-Hydroxyhexanoyl-[acyl-carrier protein] <=> trans-Hex-2-enoyl-[acp]. (3R)-3-Hydroxyhexanoyl-[acyl-carrier protein] <=> trans-Hex-2-enoyl-[acp] + H2O (R04954, EC 4.2.1.59). Catalysed by 3-hydroxyacyl-[acyl-carrier-protein] dehydratase: A0U92_12155.
8. trans-Hex-2-enoyl-[acp] <=> Hexanoyl-[acp]. Hexanoyl-[acp] + NAD+ <=> trans-Hex-2-enoyl-[acp] + NADH + H+ (R04955, EC 1.3.1.9). Catalysed by enoyl-[acyl-carrier protein] reductase I: A0U92_05480; enoyl-[acyl-carrier protein] reductase II: A0U92_05285. Alternatively: Hexanoyl-[acp] + NADP+ <=> trans-Hex-2-enoyl-[acp] + NADPH + H+ (R04956, EC 1.3.1.10). Catalysed by enoyl-[acyl-carrier protein] reductase I: A0U92_05480.
9. Hexanoyl-[acp] + Malonyl-[acyl-carrier protein] <=> 3-Oxooctanoyl-[acp]. Hexanoyl-[acp] + Malonyl-[acyl-carrier protein] <=> 3-Oxooctanoyl-[acp] + CO2 + Acyl-carrier protein (R04957, EC 2.3.1.179). Catalysed by 3-oxoacyl-[acyl-carrier-protein] synthase II: A0U92_06300.
10. 3-Oxooctanoyl-[acp] <=> (3R)-3-Hydroxyoctanoyl-[acyl-carrier protein]. (3R)-3-Hydroxyoctanoyl-[acyl-carrier protein] + NADP+ <=> 3-Oxooctanoyl-[acp] + NADPH + H+ (R04536, EC 1.1.1.100). Catalysed by 3-oxoacyl-[acyl-carrier protein] reductase: A0U92_06290, A0U92_10110, A0U92_11005, A0U92_15805.
11. (3R)-3-Hydroxyoctanoyl-[acyl-carrier protein] <=> trans-Oct-2-enoyl-[acp]. (3R)-3-Hydroxyoctanoyl-[acyl-carrier protein] <=> trans-Oct-2-enoyl-[acp] + H2O (R04537, EC 4.2.1.59). Catalysed by 3-hydroxyacyl-[acyl-carrier-protein] dehydratase: A0U92_12155.
12. trans-Oct-2-enoyl-[acp] <=> Octanoyl-[acp]. Octanoyl-[acp] + NAD+ <=> trans-Oct-2-enoyl-[acp] + NADH + H+ (R04958, EC 1.3.1.9). Catalysed by enoyl-[acyl-carrier protein] reductase I: A0U92_05480; enoyl-[acyl-carrier protein] reductase II: A0U92_05285. Alternatively: Octanoyl-[acp] + NADP+ <=> trans-Oct-2-enoyl-[acp] + NADPH + H+ (R04959, EC 1.3.1.10). Catalysed by enoyl-[acyl-carrier protein] reductase I: A0U92_05480.
13. Octanoyl-[acp] + Malonyl-[acyl-carrier protein] <=> 3-Oxodecanoyl-[acp]. Octanoyl-[acp] + Malonyl-[acyl-carrier protein] <=> 3-Oxodecanoyl-[acp] + CO2 + Acyl-carrier protein (R04960, EC 2.3.1.179). Catalysed by 3-oxoacyl-[acyl-carrier-protein] synthase II: A0U92_06300.
14. 3-Oxodecanoyl-[acp] <=> (3R)-3-Hydroxydecanoyl-[acyl-carrier protein]. (3R)-3-Hydroxydecanoyl-[acyl-carrier protein] + NADP+ <=> 3-Oxodecanoyl-[acp] + NADPH (R04534, EC 1.1.1.100). Catalysed by 3-oxoacyl-[acyl-carrier protein] reductase: A0U92_06290, A0U92_10110, A0U92_11005, A0U92_15805.
15. (3R)-3-Hydroxydecanoyl-[acyl-carrier protein] <=> trans-Dec-2-enoyl-[acp]. (3R)-3-Hydroxydecanoyl-[acyl-carrier protein] <=> trans-Dec-2-enoyl-[acp] + H2O (R04535, EC 4.2.1.59). Catalysed by 3-hydroxyacyl-[acyl-carrier-protein] dehydratase: A0U92_12155.
16. trans-Dec-2-enoyl-[acp] <=> Decanoyl-[acp]. Decanoyl-[acp] + NAD+ <=> trans-Dec-2-enoyl-[acp] + NADH + H+ (R04961, EC 1.3.1.9). Catalysed by enoyl-[acyl-carrier protein] reductase I: A0U92_05480; enoyl-[acyl-carrier protein] reductase II: A0U92_05285. Alternatively: Decanoyl-[acp] + NADP+ <=> trans-Dec-2-enoyl-[acp] + NADPH + H+ (R04962, EC 1.3.1.10). Catalysed by enoyl-[acyl-carrier protein] reductase I: A0U92_05480.
17. Decanoyl-[acp] + Malonyl-[acyl-carrier protein] <=> 3-Oxododecanoyl-[acp]. Decanoyl-[acp] + Malonyl-[acyl-carrier protein] <=> 3-Oxododecanoyl-[acp] + CO2 + Acyl-carrier protein (R04963, EC 2.3.1.179). Catalysed by 3-oxoacyl-[acyl-carrier-protein] synthase II: A0U92_06300.
18. 3-Oxododecanoyl-[acp] <=> (3R)-3-Hydroxydodecanoyl-[acyl-carrier protein]. (3R)-3-Hydroxydodecanoyl-[acyl-carrier protein] + NADP+ <=> 3-Oxododecanoyl-[acp] + NADPH + H+ (R04964, EC 1.1.1.100). Catalysed by 3-oxoacyl-[acyl-carrier protein] reductase: A0U92_06290, A0U92_10110, A0U92_11005, A0U92_15805.
19. (3R)-3-Hydroxydodecanoyl-[acyl-carrier protein] <=> trans-Dodec-2-enoyl-[acp]. (3R)-3-Hydroxydodecanoyl-[acyl-carrier protein] <=> trans-Dodec-2-enoyl-[acp] + H2O (R04965, EC 4.2.1.59). Catalysed by 3-hydroxyacyl-[acyl-carrier-protein] dehydratase: A0U92_12155.
20. trans-Dodec-2-enoyl-[acp] <=> Dodecanoyl-[acyl-carrier protein]. Dodecanoyl-[acyl-carrier protein] + NAD+ <=> trans-Dodec-2-enoyl-[acp] + NADH + H+ (R04724, EC 1.3.1.9). Catalysed by enoyl-[acyl-carrier protein] reductase I: A0U92_05480; enoyl-[acyl-carrier protein] reductase II: A0U92_05285. Alternatively: Dodecanoyl-[acyl-carrier protein] + NADP+ <=> trans-Dodec-2-enoyl-[acp] + NADPH + H+ (R04725, EC 1.3.1.10). Catalysed by enoyl-[acyl-carrier protein] reductase I: A0U92_05480.
21. Dodecanoyl-[acyl-carrier protein] + Malonyl-[acyl-carrier protein] <=> 3-Oxotetradecanoyl-[acp]. Dodecanoyl-[acyl-carrier protein] + Malonyl-[acyl-carrier protein] <=> 3-Oxotetradecanoyl-[acp] + CO2 + Acyl-carrier protein (R04726, EC 2.3.1.179). Catalysed by 3-oxoacyl-[acyl-carrier-protein] synthase II: A0U92_06300.
22. 3-Oxotetradecanoyl-[acp] <=> (3R)-3-Hydroxytetradecanoyl-[acyl-carrier protein]. (3R)-3-Hydroxytetradecanoyl-[acyl-carrier protein] + NADP+ <=> 3-Oxotetradecanoyl-[acp] + NADPH + H+ (R04566, EC 1.1.1.100). Catalysed by 3-oxoacyl-[acyl-carrier protein] reductase: A0U92_06290, A0U92_10110, A0U92_11005, A0U92_15805.
23. (3R)-3-Hydroxytetradecanoyl-[acyl-carrier protein] <=> trans-Tetradec-2-enoyl-[acp]. (3R)-3-Hydroxytetradecanoyl-[acyl-carrier protein] <=> trans-Tetradec-2-enoyl-[acp] + H2O (R04568, EC 4.2.1.59). Catalysed by 3-hydroxyacyl-[acyl-carrier-protein] dehydratase: A0U92_12155.
24. trans-Tetradec-2-enoyl-[acp] <=> Tetradecanoyl-[acp]. Tetradecanoyl-[acp] + NAD+ <=> trans-Tetradec-2-enoyl-[acp] + NADH + H+ (R04966, EC 1.3.1.9). Catalysed by enoyl-[acyl-carrier protein] reductase I: A0U92_05480; enoyl-[acyl-carrier protein] reductase II: A0U92_05285. Alternatively: Tetradecanoyl-[acp] + NADP+ <=> trans-Tetradec-2-enoyl-[acp] + NADPH + H+ (R04967, EC 1.3.1.10). Catalysed by enoyl-[acyl-carrier protein] reductase I: A0U92_05480.
25. Tetradecanoyl-[acp] + Malonyl-[acyl-carrier protein] <=> 3-Oxohexadecanoyl-[acp]. Tetradecanoyl-[acp] + Malonyl-[acyl-carrier protein] <=> 3-Oxohexadecanoyl-[acp] + CO2 + Acyl-carrier protein (R04968, EC 2.3.1.179). Catalysed by 3-oxoacyl-[acyl-carrier-protein] synthase II: A0U92_06300.
26. 3-Oxohexadecanoyl-[acp] <=> (3R)-3-Hydroxypalmitoyl-[acyl-carrier protein]. (3R)-3-Hydroxypalmitoyl-[acyl-carrier protein] + NADP+ <=> 3-Oxohexadecanoyl-[acp] + NADPH + H+ (R04543, EC 1.1.1.100). Catalysed by 3-oxoacyl-[acyl-carrier protein] reductase: A0U92_06290, A0U92_10110, A0U92_11005, A0U92_15805.
27. (3R)-3-Hydroxypalmitoyl-[acyl-carrier protein] <=> trans-Hexadec-2-enoyl-[acp]. (3R)-3-Hydroxypalmitoyl-[acyl-carrier protein] <=> trans-Hexadec-2-enoyl-[acp] + H2O (R04544, EC 4.2.1.59). Catalysed by 3-hydroxyacyl-[acyl-carrier-protein] dehydratase: A0U92_12155.
28. trans-Hexadec-2-enoyl-[acp] <=> Hexadecanoyl-[acp]. Hexadecanoyl-[acp] + NAD+ <=> trans-Hexadec-2-enoyl-[acp] + NADH + H+ (R04969, EC 1.3.1.9). Catalysed by enoyl-[acyl-carrier protein] reductase I: A0U92_05480; enoyl-[acyl-carrier protein] reductase II: A0U92_05285. Alternatively: Hexadecanoyl-[acp] + NADP+ <=> trans-Hexadec-2-enoyl-[acp] + NADPH + H+ (R04970, EC 1.3.1.10). Catalysed by enoyl-[acyl-carrier protein] reductase I: A0U92_05480.

Reaction sequence 2
1. beta-D-Glucose 6-phosphate <=> D-Glucono-1,5-lactone 6-phosphate. beta-D-Glucose 6-phosphate + NADP+ <=> D-Glucono-1,5-lactone 6-phosphate + NADPH + H+ (R02736, EC 1.1.1.363, 1.1.1.49). Catalysed by glucose-6-phosphate 1-dehydrogenase: A0U92_10775. Alternatively: beta-D-Glucose 6-phosphate + NAD+ <=> D-Glucono-1,5-lactone 6-phosphate + NADH + H+ (R10907, EC 1.1.1.363). Catalysed by glucose-6-phosphate 1-dehydrogenase: A0U92_10775.
2. D-Glucono-1,5-lactone 6-phosphate <=> 6-Phospho-D-gluconate. D-Glucono-1,5-lactone 6-phosphate + H2O <=> 6-Phospho-D-gluconate (R02035, EC 3.1.1.31). Catalysed by 6-phosphogluconolactonase: A0U92_11615; 6-phosphogluconolactonase: A0U92_04370.
3. 6-Phospho-D-gluconate <=> D-Ribulose 5-phosphate. 6-Phospho-D-gluconate + NADP+ <=> D-Ribulose 5-phosphate + CO2 + NADPH + H+ (R01528, EC 1.1.1.44). Catalysed by 6-phosphogluconate dehydrogenase: A0U92_11625. Alternatively: 6-Phospho-D-gluconate + NAD+ <=> D-Ribulose 5-phosphate + CO2 + NADH + H+ (R10221, EC 1.1.1.343). Catalysed by 6-phosphogluconate dehydrogenase: A0U92_11625.
4. D-Ribulose 5-phosphate <=> D-Xylulose 5-phosphate (R01529, EC 5.1.3.1). Catalysed by ribulose-phosphate 3-epimerase: A0U92_06715.
5. From the product of step 3: D-Ribulose 5-phosphate <=> D-Ribose 5-phosphate. D-Ribose 5-phosphate <=> D-Ribulose 5-phosphate (R01056, EC 5.3.1.6). Catalysed by ribose 5-phosphate isomerase A: A0U92_11610.
6. D-Ribose 5-phosphate + D-Xylulose 5-phosphate <=> Sedoheptulose 7-phosphate + D-Glyceraldehyde 3-phosphate. Sedoheptulose 7-phosphate + D-Glyceraldehyde 3-phosphate <=> D-Ribose 5-phosphate + D-Xylulose 5-phosphate (R01641, EC 2.2.1.1). Catalysed by transketolase: A0U92_02040, A0U92_11635.
7. Sedoheptulose 7-phosphate + D-Glyceraldehyde 3-phosphate <=> D-Erythrose 4-phosphate + D-Fructose 6-phosphate (R08575, EC 2.2.1.2). Catalysed by transaldolase / glucose-6-phosphate isomerase: A0U92_11630.
8. D-Erythrose 4-phosphate + D-Xylulose 5-phosphate <=> D-Fructose 6-phosphate + D-Glyceraldehyde 3-phosphate. D-Fructose 6-phosphate + D-Glyceraldehyde 3-phosphate <=> D-Erythrose 4-phosphate + D-Xylulose 5-phosphate (R01067, EC 2.2.1.1). Catalysed by transketolase: A0U92_02040, A0U92_11635.
9. D-Fructose 6-phosphate <=> alpha-D-Glucose 6-phosphate. alpha-D-Glucose 6-phosphate <=> D-Fructose 6-phosphate (R13199, EC 5.3.1.9). Catalysed by transaldolase / glucose-6-phosphate isomerase: A0U92_11630.
10. alpha-D-Glucose 6-phosphate <=> beta-D-Glucose 6-phosphate (R02739, EC 5.3.1.9). Catalysed by transaldolase / glucose-6-phosphate isomerase: A0U92_11630.

Reaction sequence 3
1. Pyruvate <=> (S)-2-Acetolactate. (S)-2-Acetolactate + CO2 <=> 2 Pyruvate (R00226, EC 2.2.1.6). Catalysed by acetolactate synthase I/II/III large subunit: A0U92_01370, A0U92_13865; acetolactate synthase I/III small subunit: A0U92_01375.
2. (S)-2-Acetolactate <=> 3-Hydroxy-3-methyl-2-oxobutanoic acid (R05071, EC 1.1.1.86). Catalysed by ketol-acid reductoisomerase: A0U92_01380.
3. 3-Hydroxy-3-methyl-2-oxobutanoic acid => (R)-2,3-Dihydroxy-3-methylbutanoate. (R)-2,3-Dihydroxy-3-methylbutanoate + NADP+ <=> 3-Hydroxy-3-methyl-2-oxobutanoic acid + NADPH + H+ (R04440, EC 1.1.1.86). Catalysed by ketol-acid reductoisomerase: A0U92_01380.
  Alternative to steps 2-3: (S)-2-Acetolactate => (R)-2,3-Dihydroxy-3-methylbutanoate. (R)-2,3-Dihydroxy-3-methylbutanoate + NADP+ <=> (S)-2-Acetolactate + NADPH + H+ (R04439, EC 1.1.1.86). Catalysed by ketol-acid reductoisomerase: A0U92_01380.
4. (R)-2,3-Dihydroxy-3-methylbutanoate <=> 3-Methyl-2-oxobutanoic acid. (R)-2,3-Dihydroxy-3-methylbutanoate <=> 3-Methyl-2-oxobutanoic acid + H2O (R04441, EC 4.2.1.9). Catalysed by dihydroxy-acid dehydratase: A0U92_00345.
5. 3-Methyl-2-oxobutanoic acid <=> L-Valine. L-Valine + 2-Oxoglutarate <=> 3-Methyl-2-oxobutanoic acid + L-Glutamate (R01214, EC 2.6.1.42). Catalysed by branched-chain amino acid aminotransferase: A0U92_08540.
6. New starting compound: 2-Oxobutanoate <=> (S)-2-Aceto-2-hydroxybutanoate. Pyruvate + 2-Oxobutanoate <=> (S)-2-Aceto-2-hydroxybutanoate + CO2 (R08648, EC 2.2.1.6). Catalysed by acetolactate synthase I/II/III large subunit: A0U92_01370, A0U92_13865; acetolactate synthase I/III small subunit: A0U92_01375.
7. (S)-2-Aceto-2-hydroxybutanoate <=> (R)-3-Hydroxy-3-methyl-2-oxopentanoate (R05069, EC 1.1.1.86). Catalysed by ketol-acid reductoisomerase: A0U92_01380.
8. (R)-3-Hydroxy-3-methyl-2-oxopentanoate => (R)-2,3-Dihydroxy-3-methylpentanoate. (R)-2,3-Dihydroxy-3-methylpentanoate + NADP+ <=> (R)-3-Hydroxy-3-methyl-2-oxopentanoate + NADPH + H+ (R05068, EC 1.1.1.86). Catalysed by ketol-acid reductoisomerase: A0U92_01380.
9. (R)-2,3-Dihydroxy-3-methylpentanoate <=> (S)-3-Methyl-2-oxopentanoic acid. (R)-2,3-Dihydroxy-3-methylpentanoate <=> (S)-3-Methyl-2-oxopentanoic acid + H2O (R05070, EC 4.2.1.9). Catalysed by dihydroxy-acid dehydratase: A0U92_00345.
10. (S)-3-Methyl-2-oxopentanoic acid <=> L-Isoleucine. L-Isoleucine + 2-Oxoglutarate <=> (S)-3-Methyl-2-oxopentanoic acid + L-Glutamate (R02199, EC 2.6.1.42). Catalysed by branched-chain amino acid aminotransferase: A0U92_08540.

Reaction sequence 4
1. 5-Phospho-alpha-D-ribose 1-diphosphate + L-Glutamine <=> 5-Phosphoribosylamine. 5-Phosphoribosylamine + Diphosphate + L-Glutamate <=> L-Glutamine + 5-Phospho-alpha-D-ribose 1-diphosphate + H2O (R01072, EC 2.4.2.14). Catalysed by amidophosphoribosyltransferase: A0U92_00330.
2. 5-Phosphoribosylamine <=> 5'-Phosphoribosylglycinamide. ATP + 5-Phosphoribosylamine + Glycine <=> ADP + Orthophosphate + 5'-Phosphoribosylglycinamide (R04144, EC 6.3.4.13). Catalysed by phosphoribosylamine---glycine ligase: A0U92_11640.
3. 5'-Phosphoribosylglycinamide <=> 5'-Phosphoribosyl-N-formylglycinamide. 10-Formyltetrahydrofolate + 5'-Phosphoribosylglycinamide <=> Tetrahydrofolate + 5'-Phosphoribosyl-N-formylglycinamide (R04325, EC 2.1.2.2). Catalysed by phosphoribosylglycinamide formyltransferase 1: A0U92_07065.
4. 5'-Phosphoribosyl-N-formylglycinamide <=> 2-(Formamido)-N1-(5'-phosphoribosyl)acetamidine. ATP + 5'-Phosphoribosyl-N-formylglycinamide + L-Glutamine + H2O <=> ADP + Orthophosphate + 2-(Formamido)-N1-(5'-phosphoribosyl)acetamidine + L-Glutamate (R04463, EC 6.3.5.3). Catalysed by phosphoribosylformylglycinamidine synthase subunit PurS: A0U92_04095; phosphoribosylformylglycinamidine synthase subunit PurQ / glutaminase: A0U92_04105; phosphoribosylformylglycinamidine synthase subunit PurL: A0U92_04110.
5. 2-(Formamido)-N1-(5'-phosphoribosyl)acetamidine <=> Aminoimidazole ribotide. ATP + 2-(Formamido)-N1-(5'-phosphoribosyl)acetamidine <=> ADP + Orthophosphate + Aminoimidazole ribotide (R04208, EC 6.3.3.1). Catalysed by phosphoribosylformylglycinamidine cyclo-ligase: A0U92_07070.
6. Aminoimidazole ribotide <=> 5-Carboxyamino-1-(5-phospho-D-ribosyl)imidazole. ATP + Aminoimidazole ribotide + HCO3- <=> ADP + Orthophosphate + 5-Carboxyamino-1-(5-phospho-D-ribosyl)imidazole (R07404, EC 6.3.4.18). Catalysed by 5-(carboxyamino)imidazole ribonucleotide synthase: A0U92_08420.
7. 5-Carboxyamino-1-(5-phospho-D-ribosyl)imidazole <=> 1-(5-Phospho-D-ribosyl)-5-amino-4-imidazolecarboxylate (R07405, EC 5.4.99.18). Catalysed by 5-(carboxyamino)imidazole ribonucleotide mutase: purE (A0U92_08415).
8. 1-(5-Phospho-D-ribosyl)-5-amino-4-imidazolecarboxylate <=> 1-(5'-Phosphoribosyl)-5-amino-4-(N-succinocarboxamide)-imidazole. ATP + 1-(5-Phospho-D-ribosyl)-5-amino-4-imidazolecarboxylate + L-Aspartate <=> ADP + Orthophosphate + 1-(5'-Phosphoribosyl)-5-amino-4-(N-succinocarboxamide)-imidazole (R04591, EC 6.3.2.6). Catalysed by phosphoribosylaminoimidazole-succinocarboxamide synthase: A0U92_04090.
9. 1-(5'-Phosphoribosyl)-5-amino-4-(N-succinocarboxamide)-imidazole <=> 1-(5'-Phosphoribosyl)-5-amino-4-imidazolecarboxamide. 1-(5'-Phosphoribosyl)-5-amino-4-(N-succinocarboxamide)-imidazole <=> Fumarate + 1-(5'-Phosphoribosyl)-5-amino-4-imidazolecarboxamide (R04559, EC 4.3.2.2). Catalysed by adenylosuccinate lyase: A0U92_04080.
10. 1-(5'-Phosphoribosyl)-5-amino-4-imidazolecarboxamide <=> 1-(5'-Phosphoribosyl)-5-formamido-4-imidazolecarboxamide. 10-Formyltetrahydrofolate + 1-(5'-Phosphoribosyl)-5-amino-4-imidazolecarboxamide <=> Tetrahydrofolate + 1-(5'-Phosphoribosyl)-5-formamido-4-imidazolecarboxamide (R04560, EC 2.1.2.3). Catalysed by phosphoribosylaminoimidazolecarboxamide formyltransferase / IMP cyclohydrolase: purH (A0U92_04165).
11. 1-(5'-Phosphoribosyl)-5-formamido-4-imidazolecarboxamide <=> IMP. IMP + H2O <=> 1-(5'-Phosphoribosyl)-5-formamido-4-imidazolecarboxamide (R01127, EC 3.5.4.10). Catalysed by phosphoribosylaminoimidazolecarboxamide formyltransferase / IMP cyclohydrolase: purH.

Reaction sequence 5
1. 5-Phospho-alpha-D-ribose 1-diphosphate <=> 1-(5-Phospho-D-ribosyl)-ATP. 1-(5-Phospho-D-ribosyl)-ATP + Diphosphate <=> ATP + 5-Phospho-alpha-D-ribose 1-diphosphate (R01071, EC 2.4.2.17). Catalysed by ATP phosphoribosyltransferase: hisG (A0U92_10450); ATP phosphoribosyltransferase regulatory subunit: A0U92_13785.
2. 1-(5-Phospho-D-ribosyl)-ATP <=> Phosphoribosyl-AMP. 1-(5-Phospho-D-ribosyl)-ATP + H2O <=> Phosphoribosyl-AMP + Diphosphate (R04035, EC 3.6.1.31). Catalysed by phosphoribosyl-ATP pyrophosphohydrolase: A0U92_13600.
3. Phosphoribosyl-AMP <=> 5-(5-Phospho-D-ribosylaminoformimino)-1-(5-phosphoribosyl)-imidazole-4-carboxamide. Phosphoribosyl-AMP + H2O <=> 5-(5-Phospho-D-ribosylaminoformimino)-1-(5-phosphoribosyl)-imidazole-4-carboxamide (R04037, EC 3.5.4.19). Catalysed by phosphoribosyl-AMP cyclohydrolase: A0U92_12980.
4. 5-(5-Phospho-D-ribosylaminoformimino)-1-(5-phosphoribosyl)-imidazole-4-carboxamide <=> N-(5'-Phospho-D-1'-ribulosylformimino)-5-amino-1-(5''-phospho-D-ribosyl)-4-imidazolecarboxamide (R04640, EC 5.3.1.16). Catalysed by phosphoribosylformimino-5-aminoimidazole carboxamide ribotide isomerase: A0U92_13610.
5. N-(5'-Phospho-D-1'-ribulosylformimino)-5-amino-1-(5''-phospho-D-ribosyl)-4-imidazolecarboxamide <=> D-erythro-1-(Imidazol-4-yl)glycerol 3-phosphate. N-(5'-Phospho-D-1'-ribulosylformimino)-5-amino-1-(5''-phospho-D-ribosyl)-4-imidazolecarboxamide + L-Glutamine <=> D-erythro-1-(Imidazol-4-yl)glycerol 3-phosphate + 1-(5'-Phosphoribosyl)-5-amino-4-imidazolecarboxamide + L-Glutamate (R04558, EC 4.3.2.10). Catalysed by imidazole glycerol-phosphate synthase subunit HisF: A0U92_13605; imidazole glycerol-phosphate synthase subunit HisH: A0U92_13615.
6. D-erythro-1-(Imidazol-4-yl)glycerol 3-phosphate <=> 3-(Imidazol-4-yl)-2-oxopropyl phosphate. D-erythro-1-(Imidazol-4-yl)glycerol 3-phosphate <=> 3-(Imidazol-4-yl)-2-oxopropyl phosphate + H2O (R03457, EC 4.2.1.19). Catalysed by imidazoleglycerol-phosphate dehydratase: A0U92_13625.
7. 3-(Imidazol-4-yl)-2-oxopropyl phosphate <=> L-Histidinol phosphate. L-Histidinol phosphate + 2-Oxoglutarate <=> 3-(Imidazol-4-yl)-2-oxopropyl phosphate + L-Glutamate (R03243, EC 2.6.1.9). Catalysed by histidinol-phosphate aminotransferase: A0U92_01660.
8. L-Histidinol phosphate <=> L-Histidinol. L-Histidinol phosphate + H2O <=> L-Histidinol + Orthophosphate (R03013, EC 3.1.3.15). Catalysed by histidinol-phosphatase: A0U92_06850.
9. L-Histidinol <=> L-Histidinal. L-Histidinol + NAD+ <=> L-Histidinal + NADH + H+ (R03012, EC 1.1.1.23). Catalysed by histidinol dehydrogenase: A0U92_10455.
10. L-Histidinal <=> L-Histidine. L-Histidinal + H2O + NAD+ <=> L-Histidine + NADH + H+ (R01163, EC 1.1.1.23). Catalysed by histidinol dehydrogenase: A0U92_10455.

Reaction sequence 6
1. L-Aspartate <=> 4-Phospho-L-aspartate. ATP + L-Aspartate <=> ADP + 4-Phospho-L-aspartate (R00480, EC 2.7.2.4). Catalysed by aspartate kinase: A0U92_05280.
2. 4-Phospho-L-aspartate <=> L-Aspartate 4-semialdehyde. L-Aspartate 4-semialdehyde + Orthophosphate + NADP+ <=> 4-Phospho-L-aspartate + NADPH + H+ (R02291, EC 1.2.1.11). Catalysed by aspartate-semialdehyde dehydrogenase: A0U92_13405.
3. L-Aspartate 4-semialdehyde <=> (2S,4S)-4-Hydroxy-2,3,4,5-tetrahydrodipicolinate. L-Aspartate 4-semialdehyde + Pyruvate <=> (2S,4S)-4-Hydroxy-2,3,4,5-tetrahydrodipicolinate + H2O (R10147, EC 4.3.3.7). Catalysed by 4-hydroxy-tetrahydrodipicolinate synthase: A0U92_06870.
4. (2S,4S)-4-Hydroxy-2,3,4,5-tetrahydrodipicolinate <=> 2,3,4,5-Tetrahydrodipicolinate. 2,3,4,5-Tetrahydrodipicolinate + NAD+ + H2O <=> (2S,4S)-4-Hydroxy-2,3,4,5-tetrahydrodipicolinate + NADH + H+ (R04198, EC 1.17.1.8). Catalysed by 4-hydroxy-tetrahydrodipicolinate reductase: A0U92_04140. Alternatively: 2,3,4,5-Tetrahydrodipicolinate + NADP+ + H2O <=> (2S,4S)-4-Hydroxy-2,3,4,5-tetrahydrodipicolinate + NADPH + H+ (R04199, EC 1.17.1.8). Catalysed by 4-hydroxy-tetrahydrodipicolinate reductase: A0U92_04140.
5. 2,3,4,5-Tetrahydrodipicolinate <=> N-Succinyl-2-L-amino-6-oxoheptanedioate. Succinyl-CoA + 2,3,4,5-Tetrahydrodipicolinate + H2O <=> CoA + N-Succinyl-2-L-amino-6-oxoheptanedioate (R04365, EC 2.3.1.117). Catalysed by 2,3,4,5-tetrahydropyridine-2,6-dicarboxylate N-succinyltransferase: A0U92_06690.
6. N-Succinyl-2-L-amino-6-oxoheptanedioate <=> N-Succinyl-LL-2,6-diaminoheptanedioate. N-Succinyl-LL-2,6-diaminoheptanedioate + 2-Oxoglutarate <=> N-Succinyl-2-L-amino-6-oxoheptanedioate + L-Glutamate (R04475, EC 2.6.1.17). Catalysed by acetylornithine/N-succinyldiaminopimelate aminotransferase: A0U92_16220; N-succinyldiaminopimelate aminotransferase: A0U92_11320.
7. N-Succinyl-LL-2,6-diaminoheptanedioate <=> LL-2,6-Diaminoheptanedioate. N-Succinyl-LL-2,6-diaminoheptanedioate + H2O <=> Succinate + LL-2,6-Diaminoheptanedioate (R02734, EC 3.5.1.18). Catalysed by succinyl-diaminopimelate desuccinylase: A0U92_06695.
8. LL-2,6-Diaminoheptanedioate <=> meso-2,6-Diaminoheptanedioate (R02735, EC 5.1.1.7). Catalysed by diaminopimelate epimerase: A0U92_10310.
9. meso-2,6-Diaminoheptanedioate <=> L-Lysine. meso-2,6-Diaminoheptanedioate <=> L-Lysine + CO2 (R00451, EC 4.1.1.20). Catalysed by diaminopimelate decarboxylase: A0U92_07425.

Reaction sequence 7
1. Cob(II)yrinate a,c diamide <=> Adenosyl cobyrinate a,c diamide. 2 ATP + 2 Cob(II)yrinate a,c diamide + [Reduced NADPH---hemoprotein reductase] <=> 2 Triphosphate + 2 Adenosyl cobyrinate a,c diamide + [Oxidized NADPH---hemoprotein reductase] (R12184, EC 2.5.1.17). Catalysed by cob(I)alamin adenosyltransferase: A0U92_12295; cob(I)alamin adenosyltransferase: A0U92_00715.
2. Adenosyl cobyrinate a,c diamide <=> Adenosyl cobyrinate hexaamide. Adenosyl cobyrinate a,c diamide + 4 L-Glutamine + 4 ATP + 4 H2O <=> Adenosyl cobyrinate hexaamide + 4 L-Glutamate + 4 Orthophosphate + 4 ADP (R05225, EC 6.3.5.10). Catalysed by adenosylcobyric acid synthase: A0U92_00720.
3. Adenosyl cobyrinate hexaamide <=> Adenosyl cobinamide. ATP + Adenosyl cobyrinate hexaamide + (R)-1-Aminopropan-2-ol <=> ADP + Orthophosphate + Adenosyl cobinamide (R07302, EC 6.3.1.10). Catalysed by cobalamin biosynthesis protein CobC: A0U92_00725; adenosylcobinamide-phosphate synthase: A0U92_02500.
4. Adenosyl cobinamide <=> Adenosyl cobinamide phosphate. Adenosyl cobinamide + ATP <=> Adenosyl cobinamide phosphate + ADP (R05221, EC 2.7.1.156). Catalysed by adenosylcobinamide kinase / adenosylcobinamide-phosphate guanylyltransferase: A0U92_10745. Alternatively: Adenosyl cobinamide + GTP <=> Adenosyl cobinamide phosphate + GDP (R06558, EC 2.7.1.156). Catalysed by adenosylcobinamide kinase / adenosylcobinamide-phosphate guanylyltransferase: A0U92_10745.
  Alternative to steps 3-4: Adenosyl cobyrinate hexaamide <=> Adenosyl cobinamide phosphate. Adenosyl cobyrinate hexaamide + D-1-Aminopropan-2-ol O-phosphate + ATP <=> Adenosyl cobinamide phosphate + ADP + Orthophosphate (R06529, EC 6.3.1.10). Catalysed by cobalamin biosynthesis protein CobC: A0U92_00725; adenosylcobinamide-phosphate synthase: A0U92_02500.
5. Adenosyl cobinamide phosphate <=> Adenosine-GDP-cobinamide. Adenosyl cobinamide phosphate + GTP <=> Adenosine-GDP-cobinamide + Diphosphate (R05222, EC 2.7.7.62). Catalysed by adenosylcobinamide kinase / adenosylcobinamide-phosphate guanylyltransferase: A0U92_10745.
6. New starting compound: Dimethylbenzimidazole <=> N1-(5-Phospho-alpha-D-ribosyl)-5,6-dimethylbenzimidazole. Nicotinate D-ribonucleotide + Dimethylbenzimidazole <=> Nicotinate + N1-(5-Phospho-alpha-D-ribosyl)-5,6-dimethylbenzimidazole + H+ (R04148, EC 2.4.2.21). Catalysed by nicotinate-nucleotide--dimethylbenzimidazole phosphoribosyltransferase: A0U92_10750.
7. N1-(5-Phospho-alpha-D-ribosyl)-5,6-dimethylbenzimidazole <=> alpha-Ribazole. N1-(5-Phospho-alpha-D-ribosyl)-5,6-dimethylbenzimidazole + H2O <=> alpha-Ribazole + Orthophosphate (R04594, EC 3.1.3.73). Catalysed by alpha-ribazole phosphatase: A0U92_10760, A0U92_14285.
8. Adenosine-GDP-cobinamide + alpha-Ribazole <=> Cobamide coenzyme. Cobamide coenzyme + GMP <=> Adenosine-GDP-cobinamide + alpha-Ribazole (R05223, EC 2.7.8.26). Catalysed by adenosylcobinamide-GDP ribazoletransferase: A0U92_10755.

Reaction sequence 8 (genes listed for only part of it)
1. Malonyl-[acyl-carrier protein] <=> Malonyl-[acp] methyl ester. Reaction R09543. No gene is listed for this step.
2. Malonyl-[acp] methyl ester <=> 3-Ketoglutaryl-[acp] methyl ester. Malonyl-[acp] methyl ester + Malonyl-[acyl-carrier protein] <=> 3-Ketoglutaryl-[acp] methyl ester + CO2 + Acyl-carrier protein (R10115, EC 2.3.1.179). Catalysed by 3-oxoacyl-[acyl-carrier-protein] synthase II: A0U92_06300.
3. 3-Ketoglutaryl-[acp] methyl ester <=> 3-Hydroxyglutaryl-[acp] methyl ester. 3-Ketoglutaryl-[acp] methyl ester + NADPH + H+ <=> 3-Hydroxyglutaryl-[acp] methyl ester + NADP+ (R10116, EC 1.1.1.100). Catalysed by 3-oxoacyl-[acyl-carrier protein] reductase: A0U92_06290, A0U92_10110, A0U92_11005, A0U92_15805.
4. 3-Hydroxyglutaryl-[acp] methyl ester <=> Enoylglutaryl-[acp] methyl ester. 3-Hydroxyglutaryl-[acp] methyl ester <=> Enoylglutaryl-[acp] methyl ester + H2O (R10117, EC 4.2.1.59). Catalysed by 3-hydroxyacyl-[acyl-carrier-protein] dehydratase: A0U92_12155.
5. Enoylglutaryl-[acp] methyl ester <=> Glutaryl-[acp] methyl ester. Enoylglutaryl-[acp] methyl ester + NADPH + H+ <=> Glutaryl-[acp] methyl ester + NADP+ (R10118, EC 1.3.1.10). Catalysed by enoyl-[acyl-carrier protein] reductase I: A0U92_05480.
6. Glutaryl-[acp] methyl ester <=> 3-Ketopimeloyl-[acp] methyl ester. Glutaryl-[acp] methyl ester + Malonyl-[acyl-carrier protein] <=> 3-Ketopimeloyl-[acp] methyl ester + CO2 + Acyl-carrier protein (R10119, EC 2.3.1.179). Catalysed by 3-oxoacyl-[acyl-carrier-protein] synthase II: A0U92_06300.
7. 3-Ketopimeloyl-[acp] methyl ester <=> 3-Hydroxypimeloyl-[acp] methyl ester. 3-Ketopimeloyl-[acp] methyl ester + NADPH + H+ <=> 3-Hydroxypimeloyl-[acp] methyl ester + NADP+ (R10120, EC 1.1.1.100). Catalysed by 3-oxoacyl-[acyl-carrier protein] reductase: A0U92_06290, A0U92_10110, A0U92_11005, A0U92_15805.
8. 3-Hydroxypimeloyl-[acp] methyl ester <=> Enoylpimeloyl-[acp] methyl ester. 3-Hydroxypimeloyl-[acp] methyl ester <=> Enoylpimeloyl-[acp] methyl ester + H2O (R10121, EC 4.2.1.59). Catalysed by 3-hydroxyacyl-[acyl-carrier-protein] dehydratase: A0U92_12155.
9. Enoylpimeloyl-[acp] methyl ester <=> Pimeloyl-[acyl-carrier protein] methyl ester. Enoylpimeloyl-[acp] methyl ester + NADPH + H+ <=> Pimeloyl-[acyl-carrier protein] methyl ester + NADP+ (R10122, EC 1.3.1.10). Catalysed by enoyl-[acyl-carrier protein] reductase I: A0U92_05480.
10. Pimeloyl-[acyl-carrier protein] methyl ester <=> Pimeloyl-[acyl-carrier protein]. Pimeloyl-[acyl-carrier protein] methyl ester + H2O <=> Pimeloyl-[acyl-carrier protein] + Methanol (R09725, EC 3.1.1.85). Catalysed by pimeloyl-[acyl-carrier protein] methyl ester esterase: A0U92_13185.

Reaction sequence 9
1. ADP <=> dADP. dADP + Thioredoxin disulfide + H2O <=> Thioredoxin + ADP (R02017, EC 1.17.4.1). Catalysed by ribonucleoside-diphosphate reductase alpha chain: A0U92_10850, A0U92_13120; ribonucleoside-diphosphate reductase beta chain: A0U92_10845.
2. dADP <=> dATP. ATP + dADP <=> ADP + dATP (R01137, EC 2.7.4.6). Catalysed by nucleoside-diphosphate kinase: ndk (A0U92_04355).
3. New starting compound: GDP <=> dGDP. dGDP + Thioredoxin disulfide + H2O <=> GDP + Thioredoxin (R02019, EC 1.17.4.1). Catalysed by ribonucleoside-diphosphate reductase alpha chain: A0U92_10850, A0U92_13120; ribonucleoside-diphosphate reductase beta chain: A0U92_10845.
4. dGDP <=> dGTP. ATP + dGDP <=> ADP + dGTP (R01857, EC 2.7.4.6). Catalysed by nucleoside-diphosphate kinase: ndk.
5. New starting compound: CDP <=> dCDP. dCDP + Thioredoxin disulfide + H2O <=> Thioredoxin + CDP (R02024, EC 1.17.4.1). Catalysed by ribonucleoside-diphosphate reductase alpha chain: A0U92_10850, A0U92_13120; ribonucleoside-diphosphate reductase beta chain: A0U92_10845.
6. dCDP <=> dCTP. ATP + dCDP <=> ADP + dCTP (R02326, EC 2.7.4.6). Catalysed by nucleoside-diphosphate kinase: ndk.
7. New starting compound: UDP <=> dUDP. dUDP + Thioredoxin disulfide + H2O <=> Thioredoxin + UDP (R02018, EC 1.17.4.1). Catalysed by ribonucleoside-diphosphate reductase alpha chain: A0U92_10850, A0U92_13120; ribonucleoside-diphosphate reductase beta chain: A0U92_10845.
8. dUDP <=> dUTP. ATP + dUDP <=> ADP + dUTP (R02331, EC 2.7.4.6). Catalysed by nucleoside-diphosphate kinase: ndk.

Reaction sequence 10
1. Oxaloacetate + Acetyl-CoA <=> Citrate. Citrate + CoA <=> Acetyl-CoA + H2O + Oxaloacetate (R00351, EC 2.3.3.1, 2.3.3.5). Catalysed by citrate synthase: gltA (A0U92_09010); 2-methylcitrate synthase: A0U92_06770.
2. Citrate <=> Isocitrate. Citrate <=> cis-Aconitate + H2O (R01325, EC 4.2.1.3). Catalysed by aconitate hydratase: A0U92_09880; aconitate hydratase 2 / 2-methylisocitrate dehydratase: A0U92_06420. Then: Isocitrate <=> cis-Aconitate + H2O (R01900, EC 4.2.1.3). Catalysed by aconitate hydratase: A0U92_09880; aconitate hydratase 2 / 2-methylisocitrate dehydratase: A0U92_06420. Alternatively: Citrate <=> Isocitrate (R01324, EC 4.2.1.3). Catalysed by aconitate hydratase: A0U92_09880; aconitate hydratase 2 / 2-methylisocitrate dehydratase: A0U92_06420.
3. Isocitrate <=> 2-Oxoglutarate. Isocitrate + NADP+ <=> Oxalosuccinate + NADPH + H+ (R01899, EC 1.1.1.42). Catalysed by isocitrate dehydrogenase: A0U92_11380. Then: Oxalosuccinate <=> 2-Oxoglutarate + CO2 (R00268, EC 1.1.1.42). Catalysed by isocitrate dehydrogenase: A0U92_11380. Alternatively: Isocitrate + NADP+ <=> 2-Oxoglutarate + CO2 + NADPH + H+ (R00267, EC 1.1.1.42). Catalysed by isocitrate dehydrogenase: A0U92_11380. Alternatively: Isocitrate + NAD+ <=> 2-Oxoglutarate + CO2 + NADH + H+ (R00709, EC 1.1.1.41). Catalysed by isocitrate dehydrogenase (NAD+): A0U92_13830.

The pathway described above: Metabolic pathways - Acetobacter aceti
KEGG pathway aace01100
Class: Pathway map
